AGORA2 Staphylococcus aureus M0571: Thiamine metabolism
Organism: Staphylococcus aureus M0571
12 reactions and 9 genes.

1. 4-amino-5-hydroxymethyl-2-methylpyrimidine synthetase
   5-amino-1-(5-phospho-D-ribosyl)imidazole + H2O => 4-Amino-5-hydroxymethyl-2-methylpyrimidine + glycolaldehyde + 0.5 O2 + phosphate  (cytosol)
   MetaNetX MNXR80464

2. hydroxymethylpyrimidine kinase (ATP), EC 2.7.1.49
   4-Amino-5-hydroxymethyl-2-methylpyrimidine + ATP => 4-Amino-2-methyl-5-phosphomethylpyrimidine + ADP + H+  (cytosol)
   Genes: UIK_RS06315
   MetaNetX MNXR2985

3. phosphomethylpyrimidine kinase, EC 2.7.4.7
   4-Amino-2-methyl-5-phosphomethylpyrimidine + ATP => 2-Methyl-4-amino-5-hydroxymethylpyrimidine diphosphate + ADP  (cytosol)
   Genes: 1158536.3.417_18.peg
   MetaNetX MNXR69768

4. thiamine-phosphate diphosphorylase, EC 2.5.1.3
   2-Methyl-4-amino-5-hydroxymethylpyrimidine diphosphate + 4-Methyl-5-(2-phosphoethyl)-thiazole + H+ => Diphosphate + Thiamin monophosphate  (cytosol)
   Genes: UIK_RS06305
   MetaNetX MNXR55960

5. Thiamin Phosphatase, EC 3.1.3.1, 3.1.3.100, 3.1.3.2
   H2O + Thiamin monophosphate => phosphate + Thiamin  (cytosol)
   KEGG R02135; MetaNetX MNXR104823

6. Thiamin Pyrophosphokinase (Ec 2.7.6.2)
   ATP + Thiamin => AMP + H+ + Thiamine diphosphate  (cytosol)
   Genes: UIK_RS15160
   KEGG R00619; MetaNetX MNXR104886

7. thiaminase, EC 3.5.99.2
   H2O + Thiamin => 4-Amino-5-hydroxymethyl-2-methylpyrimidine + 4-Methyl-5-(2-hydroxyethyl)-thiazole + H+  (cytosol)
   Genes: UIK_RS06320
   MetaNetX MNXR5106

8. hydroxyethylthiazole kinase, EC 2.7.1.50
   4-Methyl-5-(2-hydroxyethyl)-thiazole + ATP => 4-Methyl-5-(2-phosphoethyl)-thiazole + ADP + H+  (cytosol)
   Genes: UIK_RS06310
   MetaNetX MNXR2946

9. Thiamine-phosphate diphosphorylase
   2-Methyl-4-amino-5-hydroxymethylpyrimidine diphosphate + 4-Methyl-5-[2-(phosphonooxy)ethyl]-1,3-thiazole-2-carboxylate + 2 H+ <=> CO2 + Diphosphate + Thiamin monophosphate  (cytosol)
   Genes: 1158536.3.415_5.peg

10. 4-amino-2-methyl-5-phosphomethylpyrimidine synthetase
   5-amino-1-(5-phospho-D-ribosyl)imidazole + H2O + NAD+ => 4-Amino-2-methyl-5-phosphomethylpyrimidine + 2 Formate + 3 H+ + NADH  (cytosol)
   MetaNetX MNXR68362

11. tRNA uracil 4-sulfurtransferase
   Adenylyl-[ThiS protein] + S-sulfanylcysteine-[IscS protein] + NADPH <=> AMP + HS-[IscS protein] + NADP+ + Thiocarboxy-[ThiS protein]  (cytosol)
   Genes: 1158536.3.59_21.peg

12. thiazole phosphate synthesis
   ATP + L-cysteine + 1-deoxy-D-xylulose 5-phosphate + L-tyrosine => 4-Hydroxy-benzyl alcohol + 4-Methyl-5-(2-phosphoethyl)-thiazole + L-alanine + AMP + CO2 + H2O + H+ + Diphosphate  (cytosol)
   Genes: unknown gene and UIK_RS17710 and unknown genes
   MetaNetX MNXR69971

Genes: UIK_RS06310, UIK_RS06315, 1158536.3.417_18.peg, 1158536.3.59_21.peg, UIK_RS17710, UIK_RS15160, UIK_RS06320, UIK_RS06305, 1158536.3.415_5.peg